One subsystem of Gut microbiome atlas model msp_1808, a genome-scale metabolic model of Prevotella veroralis (metagenomic species pangenome msp_1808): 4 reactions.
The model file names no subsystems; reactions are grouped by the subsystem or pathway that their identifiers have in BiGG, VMH, KEGG or MetaCyc, so a group may be only a fragment of its pathway.

1. Carbonic acid hydro-lyase, EC 4.2.1.1
   H+ + H2CO3 <-> H2O + CO2  (cytosol)

2. Ammonia:(acceptor) oxidoreductase, EC 1.7.1.10, 1.7.99.1
   NADH + 2 H+ + Hydroxylamine -> H2O + NAD + NH3  (cytosol)

3. ATP:carbamate phosphotransferase, EC 2.7.2.2
   ADP + Carbamoylphosphate -> ATP + H+ + Carbamate  (cytosol)

4. ammonia:ferricytochrome-c oxidoreductase, EC 1.7.2.2
   2 H2O + NH3 + 6 Cytochrome c3+ -> 8 H+ + Nitrite + 6 Cytochrome c2+  (cytosol)

Subsystem: Nitrogen metabolism